Histidine metabolism in an organism or community that the file does not name
Subsystem of Escherichia_39 (cgj-tang/MAMBO_MCMC_run), a genome-scale metabolic model of an organism or community that the file does not name. It holds 11 reactions and 10 genes.
The model file names no subsystems; reactions are grouped by the subsystem or pathway that their identifiers have in BiGG, VMH, KEGG or MetaCyc, so a group may be only a fragment of its pathway.

- H2O + L-histidinol-phosphate => Phosphate + H+ + L-Histidinol in the cytosol_0. L-Histidinol-phosphate phosphohydrolase (EC 3.1.3.15), encoded by kb|g.2943.peg.4654.
- NAD + L-Histidinol <=> NADH + H+ + L-Histidinal in the cytosol_0. L-Histidinol:NAD+ oxidoreductase (EC 1.1.1.23), encoded by kb|g.2943.peg.4347.
- H2O + NAD + L-Histidinal => NADH + 2 H+ + L-Histidine in the cytosol_0. L-Histidinal:NAD+ oxidoreductase (EC 1.1.1.23), encoded by kb|g.2943.peg.4347.
- H2O + NAD + Imidazole acetaldehyde => NADH + 2 H+ + 4-Imidazoleacetate in the cytosol_0. Imidazole acetaldehyde:NAD+ oxidoreductase (EC 1.2.1.3), encoded by (kb|g.2943.peg.5305) or (kb|g.2943.peg.4299).
- 2-Oxoglutarate + L-histidinol-phosphate <=> L-Glutamate + imidazole acetol-phosphate in the cytosol_0. 5-Amino-2-oxopentanoate:2-oxoglutarate aminotransferase (EC 2.6.1.9), encoded by (kb|g.2943.peg.4769) and unknown gene.
- ATP + PRPP => PPi + Phosphoribosyl-ATP in the cytosol_0. 1-(5-Phospho-D-ribosyl)-ATP:pyrophosphate phosphoribosyl-transferase (EC 2.4.2.17), encoded by kb|g.2943.peg.4501.
- H2O + Phosphoribosyl-ATP => PPi + Phosphoribosyl-AMP in the cytosol_0. Phosphoribosyl-ATP pyrophosphohydrolase (EC 3.6.1.31), encoded by (kb|g.2943.peg.4809) and (kb|g.2943.peg.4809).
- H2O + Phosphoribosyl-AMP <=> phosphoribosylformiminoaicar-phosphate in the cytosol_0. 1-(5-phospho-D-ribosyl)-AMP 1,6-hydrolase (EC 3.5.4.19), encoded by (kb|g.2943.peg.4809) and (kb|g.2943.peg.4809).
- phosphoribosylformiminoaicar-phosphate <=> phosphoribulosylformimino-AICAR-phosphate in the cytosol_0. N-(5'-Phospho-D-ribosylformimino)-5-amino-1- (EC 5.3.1.16), encoded by kb|g.2943.peg.4634.
- L-Glutamine + phosphoribulosylformimino-AICAR-phosphate => L-Glutamate + H+ + D-erythro-imidazol-glycerol-phosphate + AICAR in the cytosol_0. Imidazole-glycerol-3-phosphate synthase (EC 2.4.2.-, 4.1.3.-, 4.3.2.10), encoded by (kb|g.2943.peg.4061) and (kb|g.2943.peg.4814).
- D-erythro-imidazol-glycerol-phosphate => H2O + imidazole acetol-phosphate in the cytosol_0. D-erythro-1-(Imidazol-4-yl)glycerol 3-phosphate hydro-lyase (EC 4.2.1.19), encoded by kb|g.2943.peg.4654.